SRR9219986.asm1 (Gibbons-Lab/2021_microbiome_course_data): Membrane bioenergetics
Organism: an organism or community that the file does not name
5 reactions and 15 genes.
The model file names no subsystems; reactions are grouped by the subsystem or pathway that their identifiers have in BiGG, VMH, KEGG or MetaCyc, so a group may be only a fragment of its pathway.

1. Menaquinol oxidase  71 protons
   2 H+ [cytosol] + Menaquinol 7 [cytosol] + 0.5 O2 [cytosol] → H2O [cytosol] + 2 H+ [extracellular space] + Menaquinone 7 [cytosol]
   Genes: (k141_49_61 and k141_49_62) or (k141_59_29 and k141_91_21) or (k141_54_22 and k141_54_23 and k141_59_29 and k141_91_21)
   MetaNetX MNXR97037

2. Menauinol oxidase  72 protons
   4 H+ [cytosol] + Menaquinol 7 [cytosol] + 0.5 O2 [cytosol] → H2O [cytosol] + 4 H+ [extracellular space] + Menaquinone 7 [cytosol]
   Genes: k141_49_60 and k141_49_61 and k141_49_62
   MetaNetX MNXR97038

3. FMN reductase  NADPH dependent
   FMN C17H19N4O9P + H+ + NADPH → Flavin mononucleotide reduced C17H21N4O9P + NADP+  (cytosol)
   Genes: k141_230_82
   MetaNetX MNXR99608

4. Heme O synthase, EC 2.5.1.-
   Farnesyl diphosphate + H2O + Protoheme → Heme O C49H56FeN4O5 + Diphosphate  (cytosol)
   Genes: k141_49_64
   Rhea 28070, 28071; KEGG R07411; MetaNetX MNXR100596

5. Nitrate reductase
   2 H+ [cytosol] + Menaquinol 7 [cytosol] + Nitrate [cytosol] → H2O [cytosol] + 2 H+ [extracellular space] + Menaquinone 7 [cytosol] + Nitrite [cytosol]
   Genes: k141_147_29 or (k141_147_29 and k141_247_51) or (k141_105_43 and k141_105_44 and k141_105_45) or (k141_105_43 and k141_105_44 and k141_105_46)
   MetaNetX MNXR102059